AGORA2 Clostridium perfringens ATCC 13124: Biotin metabolism
Organism: Clostridium perfringens ATCC 13124
3 reactions and 5 genes.

- Holocarboxylase (biotin covalent bound to Lys residue of apoC) + ATP + Bicarbonate -> ADP + Carboxybiotin-carboxyl-carrier protein + H+ + phosphate in the cytosol. biotin-carboxyl-carrier-protein:carbon-dioxide ligase (ADP-forming), encoded by g.203.peg.655 and unknown gene and g.203.peg.2116 and g.203.peg.335.
- ATP + CO2 + 7,8-Diaminononanoate -> ADP + Dethiobiotin + 3 H+ + phosphate in the cytosol. dethiobiotin synthase (EC 6.3.3.3), encoded by 195103.1.1737.peg. MetaNetX MNXR1455.
- S-Adenosyl-L-methionine + Dethiobiotin + Sulfur -> Biotin + 5-Deoxyadenosine + H+ + L-methionine in the cytosol. Biotin synthase (EC 2.8.1.6), encoded by 195103.1.1738.peg. MetaNetX MNXR81823.

Genes: g.203.peg.655, g.203.peg.2116, g.203.peg.335, 195103.1.1738.peg, 195103.1.1737.peg